TBhypometabat3815Balanced (celawson87/reverseEcology): Pterin metabolism|Methanopterin biosynthesis2|tRNA modification Archaea Henri|Folate Biosynthesis|Queuosine-Archaeosine Biosynthesis|Folate Biosynthesis (Phoenix Copy)|Zinc regulated enzymes|Pterin metabolism 3
Organism: an organism or community that the file does not name
5 reactions and 1 gene.

reaction | equation | compartment | EC | gene rule | PMID
rxn00302: GTP 7,8-8,9-dihydrolase | H2O + GTP → Formamidopyrimidine nucleoside triphosphate | cytoplasm | 3.5.4.16 | kb|g.234910.CDS.352 | -
rxn03419: Formamidopyrimidine nucleoside triphosphate 7,8-8,9-dihydrolase | H2O + Formamidopyrimidine nucleoside triphosphate ⇌ H+ + 2,5-Diaminopyrimidine nucleoside triphosphate + Formate | cytoplasm | 3.5.4.16 | kb|g.234910.CDS.352 | -
rxn03421: GTP 7,8-8,9-dihydrolase | 2,5-Diaminopyrimidine nucleoside triphosphate ⇌ 2,5-Diamino-6-(5'-triphosphoryl-3',4'-trihydroxy-2'-oxopentyl)- amino-4-oxopyrimidine | cytoplasm | 3.5.4.16, 6.-.-.- | kb|g.234910.CDS.352 | -
rxn00299: GTP 7,8-8,9-dihydrolase | H2O + GTP → H+ + Formate + 7,8-Dihydroneopterin 3'-triphosphate | cytoplasm | 3.5.4.16 | kb|g.234910.CDS.352 | -
rxn03174: 2-Amino-4-hydroxy-6-(erythro-1,2,3-trihydroxypropyl) | H2O + 7,8-Dihydroneopterin 3'-triphosphate → 2,5-Diamino-6-(5'-triphosphoryl-3',4'-trihydroxy-2'-oxopentyl)- amino-4-oxopyrimidine | cytoplasm | 3.5.4.16 | kb|g.234910.CDS.352 | -